C_beijerinckii_791 (DriesClose/Validation-PaRMMoSaHN): ethanol degradation II
Organism: an organism or community that the file does not name
43 reactions and 16 genes.

- H2O + NADP + 2,5-Dioxopentanoate <-> 2 H+ + 2-Oxoglutarate + NADPH in the cytosol. 2,5-dioxopentanoate:NADP+ 5-oxidoreductase (EC 1.2.1.26), encoded by HFBJIN_04055 or HFBJIN_10130 or HFBJIN_11770 or HFBJIN_13430 or HFBJIN_25270. KEGG R00264; MetaNetX MNXR106443.
- NAD + Ethanol <-> H+ + NADH + Acetaldehyde in the cytosol. Ethanol:NAD+ oxidoreductase (EC 1.1.1.1), encoded by HFBJIN_01535 or HFBJIN_08115. KEGG R00754; MetaNetX MNXR95725.
- H2O + NAD + Acetaldehyde -> 2 H+ + NADH + Acetate in the cytosol. Acetaldehyde:NAD+ oxidoreductase (EC 1.2.1.5), encoded by HFBJIN_04055 or HFBJIN_10130 or HFBJIN_11770 or HFBJIN_13430 or HFBJIN_25270. KEGG R00710; MetaNetX MNXR95749.
- ATP + CoA + Acetate -> PPi + H+ + AMP + Acetyl-CoA in the cytosol. Acetate:CoA ligase (AMP-forming) (EC 6.2.1.1), no gene assigned. KEGG R00235; MetaNetX MNXR95413.
- ATP + Acetate -> PPi + Acetyl adenylate in the cytosol. ATP:acetate adenylyltransferase (EC 6.2.1.1), no gene assigned. KEGG R00316; MetaNetX MNXR105307.
- CoA + Acetyl adenylate -> H+ + AMP + Acetyl-CoA in the cytosol. acetyl adenylate:CoA acetyltransferase (EC 6.2.1.1), no gene assigned. KEGG R00236; MetaNetX MNXR105304.
- 2 H+ + NADH + beta-Alanine <-> H2O + NAD + 3-Aminopropanal in the cytosol. 3-aminopropanal:NAD+ oxidoreductase (EC 1.2.1.5), encoded by HFBJIN_04055 or HFBJIN_10130 or HFBJIN_11770 or HFBJIN_13430 or HFBJIN_25270. KEGG R00904; MetaNetX MNXR95748.
- NAD + Glycerol <-> H+ + NADH + D-Glyceraldehyde in the cytosol. Glycerol:NAD+ oxidoreductase (EC 1.1.1.1), encoded by HFBJIN_01535 or HFBJIN_08115 or HFBJIN_18060 or HFBJIN_19080. KEGG R01036; MetaNetX MNXR95709.
- H2O + NAD + D-Glyceraldehyde -> 2 H+ + NADH + Glycerate in the cytosol. D-Glyceraldehyde:NAD+ oxidoreductase (EC 1.2.1.3, 1.1.1.70), encoded by HFBJIN_04055 or HFBJIN_10130 or HFBJIN_11770 or HFBJIN_13430 or HFBJIN_25270. KEGG R01752; MetaNetX MNXR100310.
- H2O + NADP + 4-Aminobutanal -> 2 H+ + NADPH + GABA in the cytosol. 4-Aminobutyraldehyde:NAD+ oxidoreductase (EC 1.2.1.3, 1.1.1.70), encoded by HFBJIN_04055 or HFBJIN_10130 or HFBJIN_11770 or HFBJIN_13430 or HFBJIN_25270. KEGG R01986; MetaNetX MNXR94991.
- NAD + Retinol <-> H+ + NADH + Retinal in the cytosol. Retinol:NAD+ oxidoreductase (EC 1.1.1.1), encoded by HFBJIN_01535 or HFBJIN_08115 or HFBJIN_17920. KEGG R02124; MetaNetX MNXR103439.
- H+ + NADH + Propanal <-> NAD + Optal in the cytosol. Propane-1,3-diol:NAD+ 1-oxidoreductase (EC 1.1.1.1), encoded by HFBJIN_01535 or HFBJIN_08115 or HFBJIN_08875 or HFBJIN_10030 or HFBJIN_11365 or HFBJIN_12605 or HFBJIN_22385 or HFBJIN_23140. KEGG R02377; MetaNetX MNXR95727.
- H2O + NAD + 4-Aminobutanal -> 2 H+ + NADH + GABA in the cytosol. 4-aminobutanal:NAD+ 1-oxidoreductase (EC 1.2.1.19, 1.5.1.35), encoded by HFBJIN_04055 or HFBJIN_10130 or HFBJIN_11770 or HFBJIN_13430 or HFBJIN_25270. KEGG R02549; MetaNetX MNXR95191.
- NAD + 2-phenylethanol <-> H+ + NADH + alpha-Tolualdehyde in the cytosol. Phenylethylalcohol:NAD+ oxidoreductase (EC 1.1.1.1), encoded by HFBJIN_01535 or HFBJIN_08115. KEGG R02611; MetaNetX MNXR95722.
- H2O + NAD + Indoleacetaldehyde <-> 2 H+ + NADH + Indoleacetate in the cytosol. Indole-3-acetaldehyde:NAD+ oxidoreductase (EC 1.2.1.3, 1.1.1.70), encoded by HFBJIN_04055 or HFBJIN_10130 or HFBJIN_11770 or HFBJIN_13430 or HFBJIN_25270. KEGG R02678; MetaNetX MNXR95744.
- H2O + NAD + 2-Propyn-1-al <-> 2 H+ + NADH + Propynoate in the cytosol. 2-Propyn-1-al:NAD+ oxidoreductase (EC 1.2.1.3, 1.1.1.70), encoded by HFBJIN_04055 or HFBJIN_10130 or HFBJIN_11770 or HFBJIN_13430 or HFBJIN_25270. KEGG R02940; MetaNetX MNXR107839.
- 2 H2O + NAD + Glucurone -> 3 H+ + NADH + D-Glucarate in the cytosol. D-Glucuronolactone:NAD+ oxidoreductase (EC 1.2.1.3, 1.1.1.70), encoded by HFBJIN_04055 or HFBJIN_10130 or HFBJIN_11770 or HFBJIN_13430 or HFBJIN_25270. KEGG R02957; MetaNetX MNXR95753.
- H2O + NAD + 4-Trimethylammoniobutanal <-> 2 H+ + NADH + gamma-butyrobetaine in the cytosol. 4-Trimethylammoniobutanal:NAD+ 1-oxidoreductase (EC 1.2.1.47), encoded by HFBJIN_04055 or HFBJIN_10130 or HFBJIN_11770 or HFBJIN_13430 or HFBJIN_25270. KEGG R03283; MetaNetX MNXR108074.
- H2O + NAD + Protocatechuatealdehyde <-> 2 H+ + NADH + Homoprotocatechuate in the cytosol. 3,4-Dihydroxyphenylacetaldehyde:NAD+ oxidoreductase (EC 1.2.1.29), encoded by HFBJIN_04055 or HFBJIN_10130 or HFBJIN_11770 or HFBJIN_13430 or HFBJIN_25270. KEGG R03300; MetaNetX MNXR94831.
- H2O + NAD + 3-Oxo-2-methylpropanoate <-> 2 H+ + NADH + Methylmalonate in the cytosol. (S)-Methylmalonate semialdehyde:NAD+ oxidoreductase (EC 1.2.1.3, 1.1.1.70), encoded by HFBJIN_04055 or HFBJIN_10130 or HFBJIN_11770 or HFBJIN_13430 or HFBJIN_25270.
- H2O + NAD + Imidazole acetaldehyde <-> 2 H+ + NADH + 4-Imidazoleacetate in the cytosol. Imidazole acetaldehyde:NAD+ oxidoreductase (EC 1.2.1.3, 1.1.1.70), encoded by HFBJIN_04055 or HFBJIN_10130 or HFBJIN_11770 or HFBJIN_13430 or HFBJIN_25270. KEGG R04065; MetaNetX MNXR95745.
- NAD + Tyrosol <-> H+ + NADH + 4-Hydroxyphenylacetaldehyde in the cytosol. 4-Hydroxyphenylethanol:NAD+ oxidoreductase (EC 1.1.1.1), encoded by HFBJIN_01535 or HFBJIN_08115. KEGG R04304; MetaNetX MNXR108795.
- NAD + 5beta-Cholestane-3alpha,7alpha,26-triol <-> H+ + NADH + 3alpha,7alpha-Dihydroxy-5beta-cholestan-26-al in the cytosol. rxn03282 (EC 1.1.1.1), encoded by HFBJIN_01535 or HFBJIN_08115. KEGG R04805; MetaNetX MNXR109129.
- H2O + NAD + 3alpha,7alpha-Dihydroxy-5beta-cholestan-26-al <-> 2 H+ + NADH + 3alpha,7alpha-Dihydroxy-5beta-cholestanate in the cytosol. 3alpha,7alpha-Dihydroxy-5beta-cholestan-26-al:NAD+ oxidoreductase (EC 1.2.1.3, 1.1.1.70), encoded by HFBJIN_04055 or HFBJIN_10130 or HFBJIN_11770 or HFBJIN_13430 or HFBJIN_25270. KEGG R04506; MetaNetX MNXR108934.
- NAD + 3,4-Dihydroxyphenylethyleneglycol <-> H+ + NADH + 3,4-Dihydroxymandelaldehyde in the cytosol. 3,4-Dihydroxyphenylethyleneglycol:NAD+ oxidoreductase (EC 1.1.1.1), encoded by HFBJIN_01535 or HFBJIN_08115. KEGG R04880; MetaNetX MNXR94833.
- H2O + NAD + 3,4-Dihydroxymandelaldehyde <-> 2 H+ + NADH + Dihydroxymandelic acid in the cytosol. 3,4-Dihydroxymandelaldehyde:NAD+ oxidoreductase (EC 1.2.1.5), encoded by HFBJIN_04055 or HFBJIN_10130 or HFBJIN_11770 or HFBJIN_13430 or HFBJIN_25270. KEGG R04882; MetaNetX MNXR109188.
- H2O + NAD + 3-Methoxy-4-hydroxyphenylglycolaldehyde <-> 2 H+ + NADH + Vanillylmandelic acid in the cytosol. 3-Methoxy-4-hydroxyphenylglycolaldehyde:NAD+ oxidoreductase (EC 1.2.1.5), encoded by HFBJIN_04055 or HFBJIN_10130 or HFBJIN_11770 or HFBJIN_13430 or HFBJIN_25270. KEGG R04891; MetaNetX MNXR109196.
- H2O + NAD + 5-Hydroxyindoleacetaldehyde <-> 2 H+ + NADH + 5-Hydroxyindoleacetate in the cytosol. 5-Hydroxyindoleacetaldehyde:NAD+ oxidoreductase (EC 1.2.1.3, 1.1.1.70), encoded by HFBJIN_04055 or HFBJIN_10130 or HFBJIN_11770 or HFBJIN_13430 or HFBJIN_25270. KEGG R04903; MetaNetX MNXR109205.
- H2O + NAD + N4-Acetylaminobutanal <-> 2 H+ + NADH + 4-Acetamidobutanoate in the cytosol. N4-Acetylaminobutanal:NAD+ oxidoreductase (EC 1.2.1.3, 1.1.1.70), encoded by HFBJIN_04055 or HFBJIN_10130 or HFBJIN_11770 or HFBJIN_13430 or HFBJIN_25270. KEGG R05050; MetaNetX MNXR101805.
- H2O + NAD + 2-Chloroethanal <-> 2 H+ + NADH + Chloroacetic acid in the cytosol. Chloroacetaldehyde:NAD+ oxidoreductase (EC 1.2.1.3, 1.1.1.70), encoded by HFBJIN_04055 or HFBJIN_10130 or HFBJIN_11770 or HFBJIN_13430 or HFBJIN_25270. KEGG R05286; MetaNetX MNXR109457.
- NAD + Isoamyl alcohol <-> H+ + NADH + 3-Methylbutanal in the cytosol. 3-Methylbutanol:NAD(P) oxidoreductase (EC 1.1.1.1), encoded by HFBJIN_01535 or HFBJIN_08115. MetaNetX MNXR95720.
- H2O + NAD + Perillaldehyde <-> 2 H+ + NADH + Perillic acid in the cytosol. Aldehyde:NAD+ oxidoreductase (EC 1.2.1.3, 1.1.1.70), encoded by HFBJIN_04055 or HFBJIN_10130 or HFBJIN_11770 or HFBJIN_13430 or HFBJIN_25270. KEGG R06366; MetaNetX MNXR110183.
- NAD + 1-Naphthalenemethanol <-> H+ + NADH + 1-Naphthaldehyde in the cytosol. 1-hydroxymethylnaphthalene:NAD+ oxidoreductase (EC 1.1.1.1), encoded by HFBJIN_01535 or HFBJIN_08115. KEGG R06917; MetaNetX MNXR110642.
- NAD + (2-Naphthyl)methanol <-> H+ + NADH + 2-Naphthaldehyde in the cytosol. (2-naphthyl)methanol:NAD+ oxidoreductase (EC 1.1.1.1), encoded by HFBJIN_01535 or HFBJIN_08115. KEGG R06927; MetaNetX MNXR110652.
- H+ + NADH + Chloral hydrate -> H2O + NAD + Trichloroethanol in the cytosol. Trichloroethanol:NAD+ oxidoreductase (EC 1.1.1.1), encoded by HFBJIN_01535 or HFBJIN_08115. KEGG R07105; MetaNetX MNXR110813.
- H2O + NAD + octanal <-> 2 H+ + NADH + octanoate in the cytosol. 1-octanal dehydrogenase (NAD+) (EC 1.2.1.3, 1.1.1.70), encoded by HFBJIN_04055 or HFBJIN_10130 or HFBJIN_11770 or HFBJIN_13430 or HFBJIN_25270. MetaNetX MNXR95760.
- H2O + NAD + 1-Octanal <-> 2 H+ + NADH + octanoate in the cytosol. fatty aldehyde dehydrogenase (EC 1.2.1.3, 1.1.1.70), encoded by HFBJIN_04055 or HFBJIN_10130 or HFBJIN_11770 or HFBJIN_13430 or HFBJIN_25270.
- H+ + NADH + Aldophosphamide <-> NAD + Alcophosphamide in the cytosol. alcophosphamide:NAD+ oxidoreductase (EC 1.1.1.1), encoded by HFBJIN_01535 or HFBJIN_08115. KEGG R08281; MetaNetX MNXR111836.
- NAD + 2-Phenyl-1,3-propanediol monocarbamate <-> H+ + NADH + 3-Carbamoyl-2-phenylpropionaldehyde in the cytosol. 2-phenyl-1,3-propanediol monocarbamate:NAD+ oxidoreductase (EC 1.1.1.1), encoded by HFBJIN_01535 or HFBJIN_08115. KEGG R08306; MetaNetX MNXR111858.
- NAD + 4-Hydroxy-5-phenyltetrahydro-1,3-oxazin-2-one <-> H+ + NADH + 5-Phenyl-1,3-oxazinane-2,4-dione in the cytosol. 4-hydroxy-5-phenyltetrahydro-1,3-oxazin-2-one:NAD+ oxidoreductase (EC 1.1.1.1), encoded by HFBJIN_01535 or HFBJIN_08115. KEGG R08310; MetaNetX MNXR111862.
- NAD + trans-3-Chloro-2-propene-1-ol <-> H+ + NADH + 3-Chloroallyl aldehyde in the cytosol. trans-3-Chloro-2-propene-1-ol:NAD+ oxidoreductase (EC 1.1.1.1), encoded by HFBJIN_01535 or HFBJIN_08115. KEGG R05233; MetaNetX MNXR109409.
- NAD + cis-3-Chloro-2-propene-1-ol <-> H+ + NADH + cis-3-Chloroallyl aldehyde in the cytosol. cis-3-Chloro-2-propene-1-ol:NAD+ oxidoreductase (EC 1.1.1.1), encoded by HFBJIN_01535 or HFBJIN_08115. KEGG R05234; MetaNetX MNXR109410.
- H2O + NAD + 3-Butyn-1-al <-> 2 H+ + NADH + 3-Butynoate in the cytosol. 3-Butyn-1-al:NAD+ oxidoreductase (EC 1.2.1.3, 1.1.1.70), encoded by HFBJIN_04055 or HFBJIN_10130 or HFBJIN_11770 or HFBJIN_13430 or HFBJIN_25270.